Pathway: Pyruvate metabolism - Bacillus licheniformis DSM 13 = ATCC 14580
KEGG pathway bld00620
Organism: Bacillus licheniformis DSM 13 = ATCC 14580 (Prokaryotes > Bacteria > Bacilli > Bacillus)
Genes are placed on KEGG's reference pathway by orthology. The organism may not use every step.
Class: Metabolism > Carbohydrate metabolism

Pyruvate oxidation, pyruvate => acetyl-CoA (module M00307, complete in this genome)
Step 1: Pyruvate + Thiamin diphosphate => 2-(alpha-Hydroxyethyl)thiamine diphosphate. Pyruvate + Thiamin diphosphate <=> 2-(alpha-Hydroxyethyl)thiamine diphosphate + CO2 (R00014, EC 1.2.4.1). Catalysed by pyruvate dehydrogenase E1 component subunit alpha: pdhA (BLi01674); pyruvate dehydrogenase E1 component subunit beta: pdhB (BLi01675).
Step 2: 2-(alpha-Hydroxyethyl)thiamine diphosphate + Enzyme N6-(lipoyl)lysine <=> [Dihydrolipoyllysine-residue acetyltransferase] S-acetyldihydrolipoyllysine + Thiamin diphosphate (R03270, EC 1.2.4.1). Catalysed by pyruvate dehydrogenase E1 component subunit alpha: pdhA; pyruvate dehydrogenase E1 component subunit beta: pdhB.
Step 3: [Dihydrolipoyllysine-residue acetyltransferase] S-acetyldihydrolipoyllysine <=> Acetyl-CoA + Enzyme N6-(dihydrolipoyl)lysine. Acetyl-CoA + Enzyme N6-(dihydrolipoyl)lysine <=> CoA + [Dihydrolipoyllysine-residue acetyltransferase] S-acetyldihydrolipoyllysine (R02569, EC 2.3.1.12). Catalysed by pyruvate dehydrogenase E2 component (dihydrolipoyllysine-residue acetyltransferase): acoC (BLi00851), pdhC (BLi01676).
* Alternative to steps 1-3: Pyruvate => Acetyl-CoA. Pyruvate + CoA + NAD+ <=> Acetyl-CoA + CO2 + NADH + H+ (R00209, EC 1.2.1.104). Catalysed by pyruvate dehydrogenase E1 component subunit alpha: pdhA; pyruvate dehydrogenase E1 component subunit beta: pdhB; dihydrolipoyl dehydrogenase: acoL (BLi00852), pdhD (BLi01677), lpdV (BLi02583); pyruvate dehydrogenase E2 component (dihydrolipoyllysine-residue acetyltransferase): acoC, pdhC.
Step 4: Enzyme N6-(dihydrolipoyl)lysine <=> Enzyme N6-(lipoyl)lysine. Enzyme N6-(dihydrolipoyl)lysine + NAD+ <=> Enzyme N6-(lipoyl)lysine + NADH + H+ (R07618, EC 1.8.1.4). Catalysed by dihydrolipoyl dehydrogenase: acoL, pdhD, lpdV.

Phosphate acetyltransferase-acetate kinase pathway, acetyl-CoA => acetate (module M00579, complete in this genome)
Step 1: Acetyl-CoA <=> Acetyl phosphate. Acetyl-CoA + Orthophosphate <=> CoA + Acetyl phosphate (R00230, EC 2.3.1.8). Catalysed by phosphate acetyltransferase: pta (BLi03997).
Step 2: Acetyl phosphate <=> Acetate. ATP + Acetate <=> ADP + Acetyl phosphate (R00315, EC 2.7.2.1). Catalysed by acetate kinase: ackA (BLi03086).

Further reactions
* Oxaloacetate <=> (S)-Malate. (S)-Malate + NAD+ <=> Oxaloacetate + NADH + H+ (R00342, EC 1.1.1.37). Catalysed by malate dehydrogenase: mdh (BLi03060).
* Phosphoenolpyruvate => Pyruvate. ATP + Pyruvate <=> ADP + Phosphoenolpyruvate (R00200, EC 2.7.1.40). Catalysed by pyruvate kinase: pyk (BLi03067).
* Pyruvate => Acetyl phosphate. Pyruvate + Orthophosphate + Oxygen <=> Acetyl phosphate + Hydrogen peroxide + CO2 (R00207, EC 1.2.3.3). Catalysed by pyruvate oxidase: ydaP (BLi00520).
* Acetyl phosphate => Acetate. Acetyl phosphate + H2O <=> Acetate + Orthophosphate (R00317, EC 3.6.1.7). Catalysed by acylphosphatase: yflL (BLi00788).
* Acetyl-CoA + Formate <=> Pyruvate. Acetyl-CoA + Formate <=> CoA + Pyruvate (R00212, EC 2.3.1.54). Catalysed by formate C-acetyltransferase: pflB (BLi02132).
* Acetate <=> Acetyl adenylate. ATP + Acetate <=> Diphosphate + Acetyl adenylate (R00316, EC 6.2.1.1). Catalysed by acetyl-CoA synthetase: acsA1 (BLi02138), ytcI (BLi03098), acsA (BLi03119).
* Acetyl adenylate <=> Acetyl-CoA. Acetyl adenylate + CoA <=> AMP + Acetyl-CoA (R00236, EC 6.2.1.1). Catalysed by acetyl-CoA synthetase: acsA1, ytcI, acsA.
* Acetyl-CoA => Acetoacetyl-CoA. 2 Acetyl-CoA <=> CoA + Acetoacetyl-CoA (R00238, EC 2.3.1.9). Catalysed by acetyl-CoA C-acetyltransferase: mmgA (BLi03968).
* Acetyl-CoA => (S)-Malate. (S)-Malate + CoA <=> Acetyl-CoA + H2O + Glyoxylate (R00472, EC 2.3.3.9). Catalysed by malate synthase: aceB (BLi04208).
* (S)-Malate <=> Pyruvate. (S)-Malate + NAD+ <=> Pyruvate + CO2 + NADH + H+ (R00214, EC 1.1.1.38). Catalysed by malate dehydrogenase (oxaloacetate-decarboxylating): ytsJ (BLi03071), malS (BLi03139), maeA (BLi03953), mleA (BLi04137).
* Pyruvate => Oxaloacetate. ATP + Pyruvate + HCO3- <=> ADP + Orthophosphate + Oxaloacetate (R00344, EC 6.4.1.1). Catalysed by pyruvate carboxylase: pycA (BLi01703).
* Acetyl-CoA => Malonyl-CoA. ATP + Acetyl-CoA + HCO3- <=> ADP + Orthophosphate + Malonyl-CoA (R00742, EC 6.4.1.2). Catalysed by acetyl-CoA carboxylase, biotin carboxylase subunit: accC1 (BLi02143), accC2 (BLi02605); acetyl-CoA carboxylase carboxyl transferase subunit alpha: accA (BLi03069); acetyl-CoA carboxylase carboxyl transferase subunit beta: accD (BLi03070); acetyl-CoA carboxylase biotin carboxyl carrier protein: yngHB (BLi02142), accB (BLi02606).
* Acetyl-CoA => alpha-Isopropylmalate. alpha-Isopropylmalate + CoA <=> Acetyl-CoA + 3-Methyl-2-oxobutanoic acid + H2O (R01213, EC 2.3.3.13). Catalysed by 2-isopropylmalate synthase: leuA (BLi02958).
* Oxaloacetate <=> Phosphoenolpyruvate. ATP + Oxaloacetate <=> ADP + Phosphoenolpyruvate + CO2 (R00341, EC 4.1.1.49). Catalysed by phosphoenolpyruvate carboxykinase (ATP): pckA (BLi03197).
* Phosphoenolpyruvate => Pyruvate. Nucleoside triphosphate + Pyruvate <=> NDP + Phosphoenolpyruvate (R02320, EC 2.7.1.40). Catalysed by pyruvate kinase: pyk.
* (S)-Malate <=> Fumarate. (S)-Malate <=> Fumarate + H2O (R01082, EC 4.2.1.2). Catalysed by fumarate hydratase, class II: citG (BLi03486).
* (S)-Lactate <=> Pyruvate. (S)-Lactate + NAD+ <=> Pyruvate + NADH + H+ (R00703, EC 1.1.1.27). Catalysed by L-lactate dehydrogenase: ldh (BLi00366).
* Ethanol <=> Acetaldehyde. Ethanol + NADP+ <=> Acetaldehyde + NADPH + H+ (R00746, EC 1.1.1.2). Catalysed by alcohol dehydrogenase (NADP+): adhA (BLi02097).
* Acetaldehyde <=> Acetyl-CoA. Acetaldehyde + CoA + NAD+ <=> Acetyl-CoA + NADH + H+ (R00228, EC 1.2.1.10). Catalysed by acetaldehyde dehydrogenase / alcohol dehydrogenase: BLi04290.
* Acetaldehyde <=> Acetate. Acetaldehyde + NAD+ + H2O <=> Acetate + NADH + H+ (R00710, EC 1.2.1.3). Catalysed by aldehyde dehydrogenase (NAD+): dhaS (BLi02249), ywdH (BLi04011).
* Ethanol <=> Acetaldehyde. Ethanol + NAD+ <=> Acetaldehyde + NADH + H+ (R00754, EC 1.1.1.1). Catalysed by S-(hydroxymethyl)glutathione dehydrogenase / alcohol dehydrogenase: adhB (BLi03831); acetaldehyde dehydrogenase / alcohol dehydrogenase: BLi04290.
* (R)-S-Lactoylglutathione => (R)-Lactate. (R)-S-Lactoylglutathione + H2O <=> Glutathione + (R)-Lactate (R01736, EC 3.1.2.6). Catalysed by hydroxyacylglutathione hydrolase: yqgX (BLi02653), BLi02785.
* Methylglyoxal <=> (S)-Lactaldehyde. (S)-Lactaldehyde + NADP+ <=> Methylglyoxal + NADPH + H+ (R02260, EC 1.1.1.283). Catalysed by methylglyoxal/glyoxal reductase: ytbE (BLi02838), yvgN (BLi03528).
* (R)-S-Lactoylglutathione <=> Methylglyoxal. (R)-S-Lactoylglutathione <=> Glutathione + Methylglyoxal (R02530, EC 4.4.1.5). Catalysed by lactoylglutathione lyase: yyaH (BLi01307), ywbC (BLi04061).

Other genes on the map
* yvcT (BLi03716): 2-hydroxyacid dehydrogenase YvcT [K00090; EC 1.1.1.79, 1.1.1.81, 1.1.1.215]

Compounds on the reference map, across all species
Pyruvate; Acetyl-CoA; Acetate; Oxaloacetate; Succinate; Formate; Thiamin diphosphate; Phosphoenolpyruvate; Malonyl-CoA; Acetaldehyde; Fumarate; (S)-Malate; (S)-Lactate; Acetyl phosphate; (R)-Lactate; Acetoacetyl-CoA; (S)-Lactaldehyde; Ethanol; Methylglyoxal; (R)-Lactaldehyde; (R)-2-Hydroxybutane-1,2,4-tricarboxylate; (R)-2-Ethylmalate; alpha-Isopropylmalate; Acetylenedicarboxylate; (R)-S-Lactoylglutathione; 2-Hydroxyethylenedicarboxylate; 2-(alpha-Hydroxyethyl)thiamine diphosphate; Acetyl adenylate; 2-Propylmalate; Enzyme N6-(lipoyl)lysine; Enzyme N6-(dihydrolipoyl)lysine; [Dihydrolipoyllysine-residue acetyltransferase] S-acetyldihydrolipoyllysine

Modules complete in this genome
* Phosphate acetyltransferase-acetate kinase pathway, acetyl-CoA => acetate (M00579)
* Pyruvate oxidation, pyruvate => acetyl-CoA (M00307)

Related pathways
* Glycolysis / Gluconeogenesis; Citrate cycle (TCA cycle); Fatty acid biosynthesis; Alanine, aspartate and glutamate metabolism; Glycine, serine and threonine metabolism; Valine, leucine and isoleucine biosynthesis; Lysine biosynthesis; Glyoxylate and dicarboxylate metabolism; Propanoate metabolism; Butanoate metabolism; Nicotinate and nicotinamide metabolism
